SRR9219915.asm1 (Gibbons-Lab/2021_microbiome_course_data): Amino Acid Metabolism
Organism: an organism or community that the file does not name
43 reactions and 24 genes.
The model file names no subsystems; reactions are grouped by the subsystem or pathway that their identifiers have in BiGG, VMH, KEGG or MetaCyc, so a group may be only a fragment of its pathway.

reaction | equation | compartment | EC | gene rule | PMID
2ACLMM: 2-Acetolactate methylmutase | (S)-2-Acetolactate -> 2-Oxo-3-hydroxyisovalerate | cytosol | - | k141_17_74 | -
KARA4: (R)-2,3-Dihydroxy-3-methylbutanoate:NADP+ oxidoreductase | (R)-2,3-Dihydroxy-3-methylbutanoate + Nicotinamide adenine dinucleotide phosphate <-> 2-Oxo-3-hydroxyisovalerate + H+ + Nicotinamide adenine dinucleotide phosphate - reduced | cytosol | - | k141_17_74 | -
2MBALDH: 2 methylbutanal dehydrogenase acid forming | 2 methylbutyraldehyde + H2O + Nicotinamide adenine dinucleotide <-> 2 methyl butanoic acid + 2 H+ + Nicotinamide adenine dinucleotide - reduced | cytosol | - | - | -
ACSERHS: O3-Acetyl-L-serine acetate-lyase (adding hydrogen sulfide) | O-Acetyl-L-serine + Reduced thioredoxin + Thiosulfate -> Acetate + L-Cysteine + Sulfite + Oxidized thioredoxin + H+ | cytosol | - | k141_27_552 | -
ASPTA4: Aspartate transaminase | 2-Oxoglutarate + L-Cysteine -> L-Glutamate + Mercaptopyruvate | cytosol | - | k141_17_264 | -
ADPTA: Acetyldiaminopimelate transaminase | 2-Oxoglutarate + N6 Acetyl LL 2 6 diaminoheptanedioate + H+ <-> N Acetyl L 2 amino 6 oxopimelate + L-Glutamate | cytosol | - | - | -
AMPEP5: Aminopeptidase | Ala L glu L + H2O <-> L-Alanine + L-Glutamate | cytosol | - | k141_9_116 | -
ALAD_L: L-alanine dehydrogenase | L-Alanine + H2O + Nicotinamide adenine dinucleotide -> H+ + Nicotinamide adenine dinucleotide - reduced + Ammonium + Pyruvate | cytosol | 1.4.1.1 | k141_27_278 | -
AMPEP13: Aminopeptidase | Ala L asp L + H2O <-> L-Alanine + L-Aspartate | cytosol | - | k141_9_116 | -
AMPEP14: Aminopeptidase | H2O + H+ + Met L ala L C8H16N2O3S <-> L-Alanine + L-Methionine | cytosol | - | k141_9_116 | -
AMPEP10: Aminopeptidase | Gly asp L + H2O <-> L-Aspartate + Glycine | cytosol | - | k141_9_116 | -
ARGSS2: Argininosuccinate synthase, reversible | L-Aspartate + ATP + L-Citrulline -> AMP + N(omega)-(L-Arginino)succinate + Diphosphate + H+ | cytosol | - | k141_27_58 | -
AMPEP1: Aminopeptidase | Gly asn L + H2O <-> L-Asparagine + Glycine | cytosol | - | k141_9_116 | -
AMPEP8: Aminopeptidase | Gly glu L + H2O <-> L-Glutamate + Glycine | cytosol | - | k141_9_116 | -
ORNTAC: Ornithine transacetylase | N2-Acetyl-L-ornithine + L-Glutamate <-> N-Acetyl-L-glutamate + Ornithine | cytosol | 2.3.1.35 | k141_27_53 | -
OCBT_2: Ornithine carbamoyltransferase | Carbamoyl phosphate + Ornithine <-> L-Citrulline + H+ + Phosphate | cytosol | - | k141_27_56 | -
AMPEP11: Aminopeptidase | Gly pro L C7H12N2O3 + H2O -> Glycine + H+ + L-Proline | cytosol | - | k141_9_116 | -
AMPEP15: Aminopeptidase | H2O + Proline-histidine-glutamine tripeptide -> L-Glutamate + L-Histidine + L-Proline | cytosol | - | k141_9_116 | -
AMPEP18: Aminopeptidase | H2O + Serine-glutamine-glycine tripeptide -> L-Glutamate + Glycine + L-Serine | cytosol | - | k141_9_116 | -
ASAD_1: Aspartate-semialdehyde dehydrogenase | 4-Phospho-L-aspartate + Nicotinamide adenine dinucleotide phosphate - reduced + H+ <-> L-Aspartate 4-semialdehyde + Nicotinamide adenine dinucleotide phosphate + Phosphate | cytosol | - | - | -
CBPS_1: Carbamoyl-phosphate synthase (glutamine-hydrolysing) | 2 ATP + L-Glutamine + H2O + Bicarbonate -> 2 ADP + Carbamoyl phosphate + L-Glutamate + 2 H+ + Phosphate | cytosol | - | k141_27_488 and k141_27_489 | -
CHORS_1: Chorismate synthase | 5-O-(1-Carboxyvinyl)-3-phosphoshikimate -> Chorismate + Phosphate | cytosol | - | k141_27_299 | -
CYSGL: Cystathionine gamma-lyase | O-Acetyl-L-serine + L-Homocysteine -> Acetate + L-Cystathionine + H+ | cytosol | - | k141_27_551 | -
DHQS_2: 3-dehydroquinate synthase | 2-Dehydro-3-deoxy-D-arabino-heptonate 7-phosphate -> 3-Dehydroquinate + Phosphate | cytosol | - | k141_27_298 | -
HSK_2: Homoserine kinase | ATP + L-Homoserine -> ADP + O-Phospho-L-homoserine + H+ | cytosol | - | k141_14_93 | -
IPMD_1: 3-isopropylmalate dehydrogenase | 3-Carboxy-2-hydroxy-4-methylpentanoate + Nicotinamide adenine dinucleotide -> (2S)-2-isopropyl-3-oxosuccinate + H+ + Nicotinamide adenine dinucleotide - reduced | cytosol | - | k141_28_11 | -
IPMD2: (2S)-2-isopropyl-3-oxosuccinate decarboxylation (spontaneous) | (2S)-2-isopropyl-3-oxosuccinate + H+ -> 4-Methyl-2-oxopentanoate + CO2 | cytosol | - | - | -
LDAPAT: LL-diaminopimelate aminotransferase | LL-2,6-Diaminoheptanedioate + 2-Oxoglutarate -> L-Glutamate + H2O + H+ + 2,3,4,5-Tetrahydrodipicolinate | cytosol | 2.6.1.83 | k141_27_529 | -
LHISO: L-Histidinol NAD oxidoreductase | L-Histidinol + Nicotinamide adenine dinucleotide -> H+ + L-Histidinal + Nicotinamide adenine dinucleotide - reduced | cytosol | - | k141_9_161 | -
LHIST: L-Histidinal NAD oxidoreductase | H2O + L-Histidinal + Nicotinamide adenine dinucleotide -> 2 H+ + L-Histidine + Nicotinamide adenine dinucleotide - reduced | cytosol | - | k141_9_161 | -
MHPGLUT2: 5-methyltetrahydropteroyltriglutamate methyltransferase | S-Adenosyl-L-homocysteine + H+ + 5 Methyltetrahydropteroyltri L glutamate C25H36N8O12 <-> S-Adenosyl-L-methionine + Tetrahydropteroyltri L glutamate C24H34N8O12 | cytosol | - | k141_27_241 | -
PLPS: Pyridoxal-5-phosphate synthase | Glyceraldehyde 3-phosphate + L-Glutamine + Alpha-D-Ribose 5-phosphate -> L-Glutamate + 3 H2O + H+ + Phosphate + Pyridoxal 5'-phosphate | cytosol | - | k141_14_101 and k141_14_102 | -
PLPS_1: Pyridoxal-5-phosphate synthase | Glyceraldehyde 3-phosphate + L-Glutamine + D-Ribulose 5-phosphate -> L-Glutamate + 3 H2O + H+ + Phosphate + Pyridoxal 5'-phosphate | cytosol | - | k141_14_101 and k141_14_102 | -
PRATPP_1: Phosphoribosyl-ATP pyrophosphatase | H2O + 1-(5-Phosphoribosyl)-ATP -> Diphosphate + 1-(5-Phosphoribosyl)-AMP + H+ | cytosol | - | k141_27_107 | -
PTAILE: 2 oxobutanoyl coa phosphotransacetylation | 2-Methylbutanoyl-CoA + Phosphate -> 2 methylbutanoyl p + Coenzyme A | cytosol | - | k141_27_317 | -
ACKILE: 2 methylbutanoyl p acyl kinase | 2 methylbutanoyl p + ADP -> 2 methyl butanoic acid + ATP | cytosol | - | k141_27_316 | -
PTALEU: Isovaleryl coa phosphotransacetylation | Isovaleryl-CoA + Phosphate -> Coenzyme A + Isovaleryl phosphate | cytosol | - | k141_27_317 | -
ACKLEU: Isovaleryl p acyl kinase | ADP + Isovaleryl phosphate -> 3 methylbutanoic acid + ATP | cytosol | - | k141_27_316 | -
PTAVAL: Isobutyryl phosphotransacetylase | Isobutyryl-CoA + Phosphate -> Coenzyme A + Isobutyryl phosphate | cytosol | - | k141_27_317 | -
ACKVAL: Isobutyryl p acyl kinase | ADP + Isobutyryl phosphate -> 2 methylpropanoic acid + ATP | cytosol | - | k141_27_316 | -
2MPAt6: 2 methylpropanoic acid transport H symport | 2 methylpropanoic acid [cytosol] + H+ [cytosol] <-> 2 methylpropanoic acid [extracellular space] + H+ [extracellular space] | several | - | - | -
PTHRP: Phospho-threonine phosphatase | H2O + L-Threonine O-3-phosphate <-> Phosphate + L-Threonine | cytosol | - | k141_17_41 | -
PHPYROX: Phenylpyruvate oxidation chemical | O2 + Phenylpyruvate -> Benzaldehyde + H+ + Oxalate | cytosol | - | - | -